Cardiolipin Biosynthesis CL(20:0/20:0/20:1(13Z)/22:0) (SMP0082173, PW083189)

Organism: Arabidopsis thaliana
Category: Metabolite Pathway / Metabolic

Description
Cardiolipin (CL) is an important component of the inner mitochondrial membrane, and it is essential for the optimal function of numerous enzymes that are involved in mitochondrial energy metabolism (Wikipedia). Cardiolipin biosynthesis occurs mainly in the mitochondria. All membrane-localized enzymes are coloured dark green in the image. First, dihydroxyacetone phosphate (or glycerone phosphate) from glycolysis is used by the chloroplastic enzyme glycerol-3-phosphate dehydrogenase [NAD(+)] to synthesize sn-glycerol 3-phosphate. Second, the mitochondrial enzyme glycerol-3-phosphate acyltransferase esterifies an acyl-group to the sn-1 position of sn-glycerol 3-phosphate to form 1-acyl-sn-glycerol 3-phosphate (lysophosphatidic acid or LPA). Third, the enzyme 1-acyl-sn-glycerol-3-phosphate acyltransferase converts LPA into phosphatidic acid (PA or 1,2-diacyl-sn-glycerol 3-phosphate) by esterifying an acyl-group to the sn-2 position of the glycerol backbone. PA is then transferred to the inner mitochondrial membrane to continue cardiolipin synthesis. Fourth, magnesium-dependent phosphatidate cytidylyltransferase catalyzes the conversion of PA into CDP-diacylglycerol. Fifth, CDP-diacylglycerol--glycerol-3-phosphate 3-phosphatidyltransferase synthesizes phosphatidylglycerophosphate (PGP). Sixth, phosphatidylglycerophosphatase and protein-tyrosine phosphatase dephosphorylates PGP to form phosphatidylglycerol (PG). Last, cardiolipin synthase catalyzes the synthesis of cardiolipin by transferring a phosphatidyl group from a second CDP-diacylglycerol to PG. It requires a divalent metal cation cofactor.

Steps
1. NADH + Dihydroxyacetone phosphate + Hydrogen Ion => NAD + Glycerol 3-phosphate; catalyst: Glycerol-3-phosphate dehydrogenase [NAD(+)], chloroplastic (DHAPRD)
2. Eicosanoyl-CoA + Glycerol 3-phosphate => Coenzyme A + LPA(20:0/0:0); catalyst: glycerol-3-phosphate acyltransferase 1 (GPAT1)
3. Eicosanoyl-CoA + LPA(20:0/0:0) => Coenzyme A + PA(20:0/20:0); catalyst: 1-acyl-sn-glycerol-3-phosphate acyltransferase 3 (LPAT3)
4. Transport: PA(20:0/20:0) [Mitochondrial Outer Membrane] => PA(20:0/20:0) [Mitochondrial Inner Membrane]
5. Cytidine triphosphate + PA(20:0/20:0) => CDP-DG(20:0/20:0) + Pyrophosphate; catalyst: Phosphatidate cytidylyltransferase 1 (CDS1); EC 2.7.7.41
6. CDP-DG(20:0/20:0) + Glycerol 3-phosphate => Cytidine monophosphate + PGP(20:0/20:0); catalyst: CDP-diacylglycerol--glycerol-3-phosphate 3-phosphatidyltransferase 1, chloroplastic (PGP1); EC 2.7.8.5
7. Water + PGP(20:0/20:0) => PG(20:0/20:0) + Phosphate; catalyst: Putative dual specificity protein phosphatase DSP8 (AT2G35680)
8. PG(20:0/20:0) + CDP-DG(20:1(13Z)/22:0) => Cytidine monophosphate + CL(20:0/20:0/20:1(13Z)/22:0); catalyst: Cardiolipin synthase (CMP-forming), mitochondrial (CLS)

Linked pathways
Glycolysis via Dihydroxyacetone phosphate

Proteins
Cardiolipin synthase (CMP-forming), mitochondrial (CLS, Q93YW7); Phosphatidate cytidylyltransferase 1 (CDS1, O04928); 1-acyl-sn-glycerol-3-phosphate acyltransferase 3 (LPAT3, Q9SYC8); Putative dual specificity protein phosphatase DSP8 (AT2G35680, Q9ZQP1); glycerol-3-phosphate acyltransferase 1 (GPAT1, Q9SHJ5); CDP-diacylglycerol--glycerol-3-phosphate 3-phosphatidyltransferase 1, chloroplastic (PGP1, O80952); Glycerol-3-phosphate dehydrogenase [NAD(+)] 1, chloroplastic (DHAPRD, Q9SCX9)

Metabolites
CDP-DG(20:0/20:0); CDP-DG(20:1(13Z)/22:0); CL(20:0/20:0/20:1(13Z)/22:0); Coenzyme A; Cytidine monophosphate; Cytidine triphosphate; Dihydroxyacetone phosphate; Eicosanoyl-CoA; Glycerol 3-phosphate; Hydrogen Ion; LPA(20:0/0:0); NAD; NADH; PA(20:0/20:0); PG(20:0/20:0); PGP(20:0/20:0); Phosphate; Pyrophosphate; Water

References
PMID 22409430, PMID 22303259, PMID 9628582, PMID 27862469, PMID 14593172, PMID 12897259, PMID 11130712, PMID 14993207, PMID 9085581, PMID 12068104, PMID 10617197